Path2Models BMID000000141128: Benzoxazinoid biosynthesis
Organism: Pantoea sp. (strain At-9b)
1 reaction and 3 genes.
The model assigns no subsystems; reactions are grouped by the KEGG pathway of their KEGG reaction, so a group may be only a fragment of its pathway. Arrows are two-way because the pipeline did not curate directions.

1. (1S,2R)-1-C-(indol-3-yl)glycerol 3-phosphate D-glyceraldehyde-3-phosphate-lyase, EC 4.1.2.8, 4.2.1.20
   indole + D-glyceraldehyde 3-phosphate <=> (1S,2R)-1-C-(indol-3-yl)glycerol 3-phosphate(2-)  (intracellular)
   Genes: Pat9b_2091 or MetaCyc_GI0L_2144_MONOMER or MetaCyc_GI0L_2145_MONOMER

Genes: Pat9b_2091, MetaCyc_GI0L_2144_MONOMER, MetaCyc_GI0L_2145_MONOMER